Ascorbate and aldarate metabolism in Salmonella enterica subsp enterica serovar Agona str 23 F 01
Subsystem of AGORA2 Salmonella enterica subsp enterica serovar Agona str 23 F 01, a genome-scale metabolic model of Salmonella enterica subsp enterica serovar Agona str 23 F 01, version 2.01. It holds 9 reactions and 16 genes.

- 2-Dehydro-3-deoxy-L-pentonate → 2,5-Dioxopentanoate + H2O in the cytosol. 2-Dehydro-3-deoxy-L-arabinonate hydro-lyase (EC 4.2.1.43), encoded by WP_000048160.1 or SA23_RS20720.
- L-ascorbate-6-phosphate + H2O → 3-keto-L-gulonate-6-phosphate + H+ in the cytosol. L-ascorbate 6-phosphate lactonase (EC 3.1.1.-), encoded by SA23_RS26195.
- D-Galactarate → 5-Dehydro-4-deoxy-D-glucarate + H2O in the cytosol. galactarate dehydratase (EC 4.2.1.42), encoded by (WP_000739136.1 or SA23_RS11270) or (WP_000697849.1 or SA23_RS23345 or WP_000822143.1 or SA23_RS20660).
- 5-Dehydro-4-deoxy-D-glucarate + H+ → 2,5-Dioxopentanoate + CO2 + H2O in the cytosol. 5-Dehydro-4-deoxy-D-glucarate hydro-lyase (decarboxylating), irreversible, encoded by WP_000565903.1.
- 5-Dehydro-4-deoxy-D-glucarate → 2-Hydroxy-3-oxopropanoate + Pyruvate in the cytosol. 5-dehydro-4-deoxyglucarate aldolase (EC 4.1.2.20), encoded by SA23_RS11265.
- 2-Hydroxy-3-oxopropanoate + Pyruvate ⇌ 2-Dehydro-3-deoxy-D-glucarate in the cytosol. 2-dehydro-3-deoxyglucarate aldolase (EC 4.1.2.20), encoded by SA23_RS11265.
- D-glucarate(2-) → 5-Dehydro-4-deoxy-D-glucarate + H2O in the cytosol. glucarate dehydratase (EC 4.2.1.40), encoded by (WP_000107112.1 or WP_071591117.1 or SA23_RS07630) or WP_000282953.1.
- D-glucarate(2-) → 2-Dehydro-3-deoxy-D-glucarate + H2O in the cytosol. D-glucarate hydro-lyase (EC 4.2.1.40), encoded by (SA23_RS07630 or WP_071591117.1 or WP_000107112.1) or WP_000282953.1.
- L-gulono-1,4-lactone + H2O ⇌ L-gulonate + H+ in the cytosol. L-Gulono-1,4-lactone lactonohydrolase, encoded by WP_000560527.1.

Genes: WP_000048160.1, SA23_RS20720, SA23_RS11265, SA23_RS26195, WP_000565903.1, WP_000739136.1, SA23_RS11270, WP_000697849.1, SA23_RS23345, WP_000822143.1, SA23_RS20660, WP_000107112.1, WP_071591117.1, SA23_RS07630, WP_000282953.1, WP_000560527.1